M_xanthus_model_V3 (BondonMickael/M_xanthus-E_coli-Predation): Glutathione metabolism
Organism: an organism or community that the file does not name
6 reactions and 14 genes.
The model file names no subsystems; reactions are grouped by the subsystem or pathway that their identifiers have in BiGG, VMH, KEGG or MetaCyc, so a group may be only a fragment of its pathway.

1. gamma-L-Glutamyl-L-cysteine:glycine ligase (ADP-forming) (rxn00351_c), EC 6.3.2.3
   ATP + gamma-Glutamylcysteine + Glycine <=> ADP + GSH + H+ + Phosphate  (cytosol)
   Genes: MXAN_0017

2. Glutathione:hydrogen-peroxide oxidoreductase (rxn00205_c), EC 1.11.1.9
   2 GSH + H2O2 => Oxidized glutathione + 2 H2O  (cytosol)
   Genes: (MXAN_7090 and MXAN_2389) or (MXAN_7090 and MXAN_2389)

3. glutathione:NADP+ oxidoreductase (rxn00086_c), EC 1.8.1.7, 1.6.4.2
   2 GSH + NADP <=> Oxidized glutathione + H+ + NADPH  (cytosol)
   Genes: MXAN_2318

4. glutathione gamma-glutamylaminopeptidase [c] (rxn00350_c), EC 3.4.19.13, 2.3.2.2
   GSH + H2O <=> Cys-Gly + L-Glutamate  (cytosol)
   Genes: MXAN_1383

5. L-cysteinylglycine dipeptidase [c] (rxn00650_c), EC 3.4.11.1, 3.4.13.-, 3.4.11.23, 3.4.11.2, 3.4.13.18
   Cys-Gly + H2O <=> L-Cysteine + Glycine  (cytosol)
   Genes: MXAN_4963 or (MXAN_0644 and MXAN_5137 and MXAN_6365) or (MXAN_7158 and MXAN_5736 and MXAN_1197 and MXAN_5982)

6. L-Glutamate:L-cysteine gamma-ligase (ADP-forming) (rxn00646_c), EC 6.3.2.2
   ATP + L-Cysteine + L-Glutamate => ADP + gamma-Glutamylcysteine + H+ + Phosphate  (cytosol)
   Genes: MXAN_5806